A KEGG organism pathway
Organism: Listeria monocytogenes WSLC1001 (serotype 1/2a) (Prokaryotes > Bacteria > Bacilli > Listeria)
Projected from a reference pathway through KEGG orthologs, so not all of it need apply to this organism.

[Reaction sequence 1]
1) D-Fructose 6-phosphate => D-Glucosamine 6-phosphate. L-Glutamine + D-Fructose 6-phosphate <=> L-Glutamate + D-Glucosamine 6-phosphate (R00768, EC 2.6.1.16). Catalysed by glutamine---fructose-6-phosphate transaminase (isomerizing): AX10_12180.
2) D-Glucosamine 6-phosphate <=> alpha-D-Glucosamine 1-phosphate. alpha-D-Glucosamine 1-phosphate <=> D-Glucosamine 6-phosphate (R02060, EC 5.4.2.10). Catalysed by phosphoglucosamine mutase: glmM (AX10_04850).
3) alpha-D-Glucosamine 1-phosphate => N-Acetyl-alpha-D-glucosamine 1-phosphate. Acetyl-CoA + alpha-D-Glucosamine 1-phosphate <=> CoA + N-Acetyl-alpha-D-glucosamine 1-phosphate (R05332, EC 2.3.1.157). Catalysed by bifunctional UDP-N-acetylglucosamine pyrophosphorylase / glucosamine-1-phosphate N-acetyltransferase: glmU (AX10_09445).
4) N-Acetyl-alpha-D-glucosamine 1-phosphate => UDP-N-acetyl-alpha-D-glucosamine. UTP + N-Acetyl-alpha-D-glucosamine 1-phosphate <=> Diphosphate + UDP-N-acetyl-alpha-D-glucosamine (R00416, EC 2.7.7.23). Catalysed by bifunctional UDP-N-acetylglucosamine pyrophosphorylase / glucosamine-1-phosphate N-acetyltransferase: glmU.
5) UDP-N-acetyl-alpha-D-glucosamine => UDP-N-acetyl-3-(1-carboxyvinyl)-D-glucosamine. Phosphoenolpyruvate + UDP-N-acetyl-alpha-D-glucosamine <=> UDP-N-acetyl-3-(1-carboxyvinyl)-D-glucosamine + Orthophosphate (R00660, EC 2.5.1.7). Catalysed by UDP-N-acetylglucosamine 1-carboxyvinyltransferase: AX10_06700, AX10_06830.
6) UDP-N-acetyl-3-(1-carboxyvinyl)-D-glucosamine => UDP-N-acetylmuramate. UDP-N-acetylmuramate + NAD+ <=> UDP-N-acetyl-3-(1-carboxyvinyl)-D-glucosamine + NADH + H+ (R03191, EC 1.3.1.98). Catalysed by UDP-N-acetylmuramate dehydrogenase: murB (AX10_01180). Alternatively: UDP-N-acetylmuramate + NADP+ <=> UDP-N-acetyl-3-(1-carboxyvinyl)-D-glucosamine + NADPH + H+ (R03192, EC 1.3.1.98). Catalysed by UDP-N-acetylmuramate dehydrogenase: murB.

[Reaction sequence 2]
1) alpha-D-Glucose => alpha-D-Glucose 6-phosphate. ATP + alpha-D-Glucose <=> ADP + alpha-D-Glucose 6-phosphate (R01786, EC 2.7.1.2). Catalysed by glucokinase: AX10_00770.
2) alpha-D-Glucose 6-phosphate <=> D-Glucose 1-phosphate. D-Glucose 1-phosphate <=> alpha-D-Glucose 6-phosphate (R00959, EC 5.4.2.2). Catalysed by phosphoglucomutase: AX10_06445.
3) D-Glucose 1-phosphate <=> UDP-glucose. UTP + D-Glucose 1-phosphate <=> Diphosphate + UDP-glucose (R00289, EC 2.7.7.9). Catalysed by UTP--glucose-1-phosphate uridylyltransferase: AX10_13970.

[Reaction sequence 3 (genes listed for only part of it)]
1) D-Fructose 6-phosphate <=> D-Mannose 6-phosphate. D-Mannose 6-phosphate <=> D-Fructose 6-phosphate (R00772, EC 5.3.1.8). Catalysed by mannose-6-phosphate isomerase: AX10_04810.
2) D-Mannose 6-phosphate <=> D-Mannose 1-phosphate (R01818, EC 5.4.2.8). Catalysed by phosphomannomutase: AX10_12855.
3) D-Mannose 1-phosphate <=> GDP-mannose. Reaction R00885. No gene is listed for this step.

[Further reactions]
  UDP-glucose <=> UDP-alpha-D-galactose (R00291, EC 5.1.3.2). Catalysed by UDP-glucose 4-epimerase: AX10_06455.
  D-Glucosamine 6-phosphate => D-Fructose 6-phosphate. D-Glucosamine 6-phosphate + H2O <=> D-Fructose 6-phosphate + Ammonia (R00765, EC 3.5.99.6). Catalysed by glucosamine-6-phosphate deaminase: AX10_13350, AX10_05765.
  UDP-N-acetyl-alpha-D-glucosamine <=> UDP-N-acetyl-D-mannosamine (R00420, EC 5.1.3.14). Catalysed by UDP-N-acetylglucosamine 2-epimerase (non-hydrolysing): AX10_06755.
  Chitin => N-Acetyl-D-glucosamine. Chitin + H2O <=> N-Acetyl-D-glucosamine + Chitin (R01206, EC 3.2.1.14). Catalysed by chitinase: AX10_09000, AX10_03650.
  N-Acetyl-D-mannosamine 6-phosphate <=> N-Acetyl-D-glucosamine 6-phosphate. N-Acetyl-D-glucosamine 6-phosphate <=> N-Acetyl-D-mannosamine 6-phosphate (R02087, EC 5.1.3.9). Catalysed by N-acylglucosamine-6-phosphate 2-epimerase: AX10_08190.
  N-Acetyl-D-glucosamine 6-phosphate => D-Glucosamine 6-phosphate. N-Acetyl-D-glucosamine 6-phosphate + H2O <=> D-Glucosamine 6-phosphate + Acetate (R02059, EC 3.5.1.25). Catalysed by N-acetylglucosamine-6-phosphate deacetylase: AX10_04800, AX10_13345.
  N-Acetyl-D-glucosamine => N-Acetyl-D-glucosamine 6-phosphate. Protein N(pi)-phospho-L-histidine + N-Acetyl-D-glucosamine <=> Protein histidine + N-Acetyl-D-glucosamine 6-phosphate (R05199, EC 2.7.1.193). Catalysed by sugar PTS system EIIA component: AX10_13660.
  Chitin => Chitobiose. Chitin + H2O <=> Chitobiose + Chitin (R02334, EC 3.2.1.14). Catalysed by chitinase: AX10_09000, AX10_03650.
  N-Acetylmuramate => N-Acetylmuramic acid 6-phosphate. N-Acetylmuramate + Protein N(pi)-phospho-L-histidine <=> N-Acetylmuramic acid 6-phosphate + Protein histidine (R08559, EC 2.7.1.192). Catalysed by sugar PTS system EIIA component: AX10_13660.
  alpha-D-Glucose 6-phosphate <=> beta-D-Fructose 6-phosphate (R02740, EC 5.3.1.9). Catalysed by glucose-6-phosphate isomerase: pgi (AX10_05900).
  alpha-D-Glucose 6-phosphate <=> D-Fructose 6-phosphate (R13199, EC 5.3.1.9). Catalysed by glucose-6-phosphate isomerase: pgi.
  D-Mannose => D-Mannose 6-phosphate. Protein N(pi)-phospho-L-histidine + D-Mannose <=> Protein histidine + D-Mannose 6-phosphate (R02630, EC 2.7.1.191). Catalysed by mannose PTS system EIIA component: AX10_08580, AX10_12460, AX10_04225; mannose PTS system EIIAB component: AX10_08955; mannose PTS system EIIC component: AX10_08590, AX10_12450, AX10_08960; mannose PTS system EIID component: AX10_08595, AX10_12445, AX10_08965.
  D-Fructose => D-Fructose 6-phosphate. ATP + D-Fructose <=> ADP + D-Fructose 6-phosphate (R00760, EC 2.7.1.4). Catalysed by fructokinase: AX10_12605.
  D-Glucose => alpha-D-Glucose 6-phosphate. Protein N(pi)-phospho-L-histidine + D-Glucose <=> Protein histidine + alpha-D-Glucose 6-phosphate (R02738, EC 2.7.1.199). Catalysed by sugar PTS system EIIA component: AX10_13660.

The pathway described above: Amino sugar and nucleotide sugar metabolism - Listeria monocytogenes WSLC1001 (serotype 1/2a)
KEGG pathway lmow00520
Class: Metabolism > Glycan biosynthesis and metabolism

[Modules complete in this genome]
  UDP-Glc biosynthesis, Glc => UDP-Glc (M00549)
  UDP-GlcNAc biosynthesis, prokaryotes, Fru-6P => UDP-GlcNAc (M00909)
  UDP-MurNAc biosynthesis, Fru-6P => UDP-MurNAc (M00995)
